2702.178 (emmamglass/Gardnerella_Pangenome): Starch and sucrose metabolism
Organism: Gardnerella vaginalis
14 reactions and 16 genes.
The model file names no subsystems; reactions are grouped by the subsystem or pathway that their identifiers have in BiGG, VMH, KEGG or MetaCyc, so a group may be only a fragment of its pathway.
The model names genes by KEGG entries, such as gvg:HMPREF0421_20237. These are probably homologs, not this organism's own genes.

1. Glycoside Hydrolase Family 77 Protein, Located In Cytosol (rxn34307_c), EC 2.4.1.25
   Maltose ⇌ D-Glucose + Amylose  (cytosol)
   Genes: gvg:HMPREF0421_20237 or thf:MA03_05655 or gvg:HMPREF0421_21288

2. D-Glucoside glucohydrolase (rxn06403_c), EC 3.2.1.21
   D-Glucoside + H2O ⇌ ROH + D-Glucose  (cytosol)
   Genes: noa:BKM31_32915

3. 1,4-alpha-D-Glucan:orthophosphate alpha-D-glucosyltransferase (rxn31426_c), EC 2.4.1.1
   Glucose-1-phosphate + Amylose ⇌ Starch + Phosphate  (cytosol)
   Genes: gvg:HMPREF0421_20237 or gva:HMPREF0424_0610 or thf:MA03_05655 or gvh:HMPREF9231_0024 or gvg:HMPREF0421_21288 or gvg:HMPREF0421_20239

4. R09995 (rxn16841_c)
   H2O + Starch ⇌ TRHL  (cytosol)
   Genes: gvg:HMPREF0421_20568

5. Maltose alpha-D-glucosylmutase (rxn15226_c), EC 5.4.99.16
   Maltose ⇌ TRHL  (cytosol)
   Genes: gvh:HMPREF9231_1307

6. maltose glucohydrolase (rxn32595_c), EC 3.2.1.20
   H2O + Maltose ⇌ 2 ALPHA-D-GLUCOSE  (cytosol)
   Genes: pbu:L21SP3_01632

7. R06088 (rxn28256_c), EC 3.2.1.20, 3.2.1.26, 3.2.1.48
   H2O + Sucrose ⇌ FRUCTOSE + ALPHA-D-GLUCOSE  (cytosol)
   Genes: pbu:L21SP3_01632

8. Isomaltose 6-alpha-D-glucanohydrolase (rxn15233_c), EC 3.2.1.10
   Brachiose + H2O ⇌ beta-D-Glucose + ALPHA-D-GLUCOSE  (cytosol)
   Genes: gvh:HMPREF9231_0082

9. Cellobiose Glucohydrolase (rxn33580_c), EC 3.2.1.21
   CELB + H2O ⇌ 2 beta-D-Glucose  (cytosol)
   Genes: noa:BKM31_32915

10. Hexokinase (rxn38344_c), EC 2.7.1.1, 2.7.1.4
   ATP + FRUCTOSE ⇌ ADP + H+ + 6-O-phosphonato-beta-D-fructofuranose  (cytosol)
   Genes: gvh:HMPREF9231_0350

11. Cyclomaltodextrin dextrin-hydrolase (decyclizing) (rxn06316_c), EC 3.2.1.54
   Cyclomaltodextrin + H2O ⇌ Maltodextrin  (cytosol)
   Genes: gvh:HMPREF9231_0650 or gvg:HMPREF0421_20224

12. beta-D-Glucose 1-phosphate 1,6-phosphomutase (rxn01967_c), EC 5.4.2.6
   beta-D-Glucose 1-phosphate ⇌ beta-D-Glucose 6-phosphate  (cytosol)
   Genes: aarg:Aargi30884_05980

13. D-xylose xylohydrolase (rxn15194_c), EC 3.2.1.37
   H2O → beta-D-Xylose  (cytosol)
   Genes: hol:HORIV_58920

14. 1,4-alpha-D-glucan glucohydrolase (rxn37973_c), EC 3.2.1.21, 3.2.1.3
   H2O → beta-D-Glucose  (cytosol)
   Genes: noa:BKM31_32915